Reactions with no subsystem in Lactobacillus sp. HMSC072E07 (part 2 of 2)
Subsystem of Lactobacillus sp. HMSC072E07 (Tjmoutinho/Lactobacillus), a genome-scale metabolic model of Lactobacillus sp. HMSC072E07. It holds 298 reactions and 221 genes.

154. diacylglycerol kinase (n-C14:1) (rxn08296_c), EC 2.7.1.107
   ATP + 1,2-Diacyl-sn-glycerol ditetradec-7-enoyl <=> ADP + 1,2-ditetradec-7-enoyl-sn-glycerol 3-phosphate  (cytosol)
   Genes: 1715100_._3_._peg_._2723

155. CDP-diacylglycerol synthetase (n-C14:1) (rxn08308_c), EC 2.7.7.41
   CTP + 1,2-ditetradec-7-enoyl-sn-glycerol 3-phosphate <=> PPi + H+ + CDP-1,2-ditetradec-7-enoylglycerol  (cytosol)
   Genes: 1715100_._3_._peg_._2653

156. O3-acetyl-L-serine:thiosulfate 2-amino-2-carboxyethyltransferase (reducing, L-cysteine-forming) (rxn05733_c), EC 2.5.1.47, 2.5.1.49
   H2S2O3 + O-Acetyl-L-serine + trdrd => Acetate + H+ + Sulfite + L-Cysteine + trdox  (cytosol)
   Genes: 1715100_._3_._peg_._1761

157. citrate oxaloacetate-lyase (forming acetate from the pro-S carboxymethyl group of citrate) (rxn00265_c), EC 4.1.3.6
   Citrate <=> Acetate + Oxaloacetate  (cytosol)
   Genes: 1715100_._3_._peg_._638 or 1715100_._3_._peg_._639 or 1715100_._3_._peg_._637

158. NADH dehydrogenase (menaquinone-8 & 0 protons) (rxn08971_c), EC 1.6.5.3
   NADH + H+ + Menaquinone 8 => NAD + Menaquinol 8  (cytosol)
   Genes: 1715100_._3_._peg_._1540

159. quinone reductase (rxn08976_c), EC 1.6.5.2, 1.6.5.3
   NADH + H+ + 2-Demethylmenaquinone 8 => NAD + 2-Demethylmenaquinol 8  (cytosol)
   Genes: 1715100_._3_._peg_._1540

160. rxn02687 (rxn02687_c), EC 1.1.1.379, 1.2.1.-
   NAD + (R)-Mandelate <=> NADH + H+ + Benzoylformate  (cytosol)
   Genes: 1715100_._3_._peg_._9

161. 4-methyl-pentanoyl-ACP:malonyl-[acyl-carrier-protein] C-acyltransferase (decarboxylating) (rxn05413_c), EC 2.3.1.0
   Malonyl-acyl-carrierprotein- + 4-methyl-pentanoyl-ACP => CO2 + ACP + 6-methyl-3-oxo-heptanoyl-ACP  (cytosol)
   Genes: 1715100_._3_._peg_._1393 and 1715100_._3_._peg_._1398

162. ATP:sedoheptulose 1-phosphotransferase (rxn02703_c), EC 2.7.1.3
   ATP + Volemulose <=> ADP + Sedoheptulose 1-phosphate  (cytosol)
   Genes: 1715100_._3_._peg_._174

163. reduced-riboflavin:NAD+ oxidoreductase (rxn08521_c), EC 1.5.1.30, 1.5.1.41
   NADH + 2 H+ + Riboflavin <=> NAD + Reduced riboflavin  (cytosol)
   Genes: 1715100_._3_._peg_._772

164. 2-Acetolactate carboxy-lyase (rxn02113_c), EC 4.1.1.5
   H+ + ALCTT => CO2 + ACTN  (cytosol)
   Genes: 1715100_._3_._peg_._1118

165. NAD kinase (dTTP) (rxn10060_c), EC 2.7.1.23
   NAD + TTP <=> NADP + H+ + dTDP  (cytosol)
   Genes: 1715100_._3_._peg_._2259

166. methionyl aminopeptidase (rxn12638_c)
   H2O + gly-pro-L => Glycine + L-Proline  (cytosol)
   Genes: 1715100_._3_._peg_._2882 or (1715100_._3_._peg_._1888 or 1715100_._3_._peg_._768)

167. FACOAL150(anteiso) (rxn05248_c), EC 6.2.1.3
   ATP + CoA + fa4 => PPi + AMP + fa4coa  (cytosol)
   Genes: 1715100_._3_._peg_._225

168. lactate oxidation (rxn08792_c), EC 1.1.2.3
   L-Lactate + Ubiquinone-8 => Pyruvate + Ubiquinol-8  (cytosol)
   Genes: 1715100_._3_._peg_._1063 or 1715100_._3_._peg_._1575 or 1715100_._3_._peg_._1728 or 1715100_._3_._peg_._1988

169. 2-Acetolactate pyruvate-lyase (carboxylating) (rxn02185_c), EC 2.2.1.6
   TPP + ALCTT <=> Pyruvate + 2-Hydroxyethyl-ThPP  (cytosol)
   Genes: 1715100_._3_._peg_._1119

170. 6-methyl-heptanoyl-ACP:malonyl-[acyl-carrier-protein] C-acyltransferase (decarboxylating) (rxn05417_c), EC 2.3.1.0
   Malonyl-acyl-carrierprotein- + 6-methyl-heptanoyl-ACP => CO2 + ACP + 8-methyl-3-oxo-nonanoyl-ACP  (cytosol)
   Genes: 1715100_._3_._peg_._1393 and 1715100_._3_._peg_._1398

171. Citramalyl-CoA hydro-lyase (rxn01804_c), EC 4.2.1.56
   Citramalyl-CoA <=> H2O + Itaconyl-CoA  (cytosol)
   Genes: 1715100_._3_._peg_._490 or 1715100_._3_._peg_._997

172. isopentadecanoyl-Diacylglycerol kinase (rxn10256_c), EC 2.7.1.107
   ATP + 1,2-Diisopentadecanoyl-sn-glycerol <=> ADP + 1,2-diisopentadecanoyl-sn-glycerol 3-phosphate  (cytosol)
   Genes: 1715100_._3_._peg_._2723

173. isopentadecanoyl-phosphatidate cytidylyltransferase (rxn10223_c), EC 2.7.7.41
   CTP + 1,2-diisopentadecanoyl-sn-glycerol 3-phosphate <=> PPi + H+ + CDP-1,2-diisopentadecanoylglycerol  (cytosol)
   Genes: 1715100_._3_._peg_._2653

174. Biuret amidohydrolase (rxn03848_c), EC 3.5.1.84
   H2O + H+ + Biuret <=> CO2 + NH3 + Urea  (cytosol)
   Genes: 1715100_._3_._peg_._1982

175. D-ribose aldose-ketose-isomerase (rxn00798_c), EC 5.3.1.20
   D-Ribose <=> D-Ribulose  (cytosol)
   Genes: 1715100_._3_._peg_._367

176. diacylglycerol kinase (n-C18:1) (rxn08300_c), EC 2.7.1.107
   ATP + 1,2-Diacyl-sn-glycerol dioctadec-11-enoyl <=> ADP + 1,2-dioctadec-11-enoyl-sn-glycerol 3-phosphate  (cytosol)
   Genes: 1715100_._3_._peg_._2723

177. CDP-diacylglycerol synthetase (n-C18:1) (rxn08312_c), EC 2.7.7.41
   CTP + 1,2-dioctadec-11-enoyl-sn-glycerol 3-phosphate <=> PPi + H+ + CDP-1,2-dioctadec-11-enoylglycerol  (cytosol)
   Genes: 1715100_._3_._peg_._2653

178. diacylglycerol kinase (n-C16:0) (rxn08297_c), EC 2.7.1.107
   ATP + 1,2-Diacyl-sn-glycerol dihexadecanoyl <=> ADP + 1,2-dihexadecanoyl-sn-glycerol 3-phosphate  (cytosol)
   Genes: 1715100_._3_._peg_._2723

179. CDP-diacylglycerol synthetase (n-C16:0) (rxn08309_c), EC 2.7.7.41
   CTP + 1,2-dihexadecanoyl-sn-glycerol 3-phosphate <=> PPi + H+ + CDP-1,2-dihexadecanoylglycerol  (cytosol)
   Genes: 1715100_._3_._peg_._2653

180. isopentadecanoyl-lipoteichoic acid synthesis (n=24), unlinked, D-alanine substituted (rxn10322_c)
   24 ATP + 24 D-Alanine + Isopentadecanoyllipoteichoic acid (n=24), linked, unsubstituted => 24 PPi + 24 AMP + 48 H+ + Isopentadecanoyllipoteichoic acid (n=24), linked, D-alanine substituted  (cytosol)
   Genes: 1715100_._3_._peg_._1622

181. Undecaprenyl-diphospho-N-acetylmuramoyl-(N-acetylglucosamine)- (rxn03406_c), EC 6.3.1.2
   ATP + NH3 + Undecaprenyl-diphospho-N-acetylmuramoyl-(N-acetylglucosamine)-L-alanyl-D-glutamyl-L-lysyl-D-alanyl-D-alanine => ADP + Phosphate + H+ + Undecaprenyl-diphospho-N-acetylmuramoyl-(N-acetylglucosamine)-L-alanyl-D-glutaminyl-L-lysyl-D-alanyl-D-alanine  (cytosol)
   Genes: 1715100_._3_._peg_._758

182. guanylate kinase (GMP:dATP) (rxn09562_c)
   H+ + dATP + GMP <=> GDP + dADP  (cytosol)
   Genes: 1715100_._3_._peg_._781

183. rxn03282 (rxn03282_c), EC 1.1.1.1
   NAD + 5beta-Cholestane-3alpha,7alpha,26-triol <=> NADH + H+ + 3alpha,7alpha-Dihydroxy-5beta-cholestan-26-al  (cytosol)
   Genes: 1715100_._3_._peg_._1644 or 1715100_._3_._peg_._971

184. Isomaltose 6-alpha-D-glucanohydrolase (rxn01259_c), EC 3.2.1.10
   H2O + Brachiose => 2 D-Glucose  (cytosol)
   Genes: 1715100_._3_._peg_._505 or 1715100_._3_._peg_._968

185. RNA transcription (rxn13784_c)
   => RNA transcription  (cytosol)
   Genes: 1715100_._3_._peg_._1699 and 1715100_._3_._peg_._1813 and 1715100_._3_._peg_._1814 and 1715100_._3_._peg_._253 and 1715100_._3_._peg_._2658 and 1715100_._3_._peg_._2773 and 1715100_._3_._peg_._291 and 1715100_._3_._peg_._292 and 1715100_._3_._peg_._804

186. N-Methylhexanamide amidohydrolase (rxn02584_c), EC 3.5.1.39
   H2O + N-Methylhexanamide <=> Methanamine + Hexanoate  (cytosol)
   Genes: 1715100_._3_._peg_._2280

187. ATP:[protein]-L-tyrosine O-phosphotransferase (receptor-type) (rxn06181_c), EC 2.7.10.1, 2.7.10.2, 2.7.12.1
   ATP + Protein tyrosine <=> ADP + Protein tyrosine phosphate  (cytosol)
   Genes: 1715100_._3_._peg_._2093

188. alpha-D-Hexose 1-phosphate 1,6-phosphomutase (rxn02379_c), EC 5.4.2.2
   alpha-D-Hexose 1-phosphate <=> alpha-D-Hexose 6-phosphate  (cytosol)
   Genes: 1715100_._3_._peg_._2343

189. isotetradecanoyl-lipoteichoic acid synthesis (n=24), unlinked, D-alanine substituted (rxn10321_c)
   24 ATP + 24 D-Alanine + Isotetradecanoyllipoteichoic acid (n=24), linked, unsubstituted => 24 PPi + 24 AMP + 48 H+ + Isotetradecanoyllipoteichoic acid (n=24), linked, D-alanine substituted  (cytosol)
   Genes: 1715100_._3_._peg_._1622

190. aminopeptidase (rxn12643_c), EC 3.4.13.18
   H2O + Ala-Leu => L-Alanine + L-Leucine  (cytosol)
   Genes: 1715100_._3_._peg_._2882 or (1715100_._3_._peg_._1888 or 1715100_._3_._peg_._768)

191. Secondary_alcohol:NAD+ oxidoreductase (rxn05872_c), EC 1.1.1.1
   NAD + Secondary alcohol <=> NADH + H+ + Ketone  (cytosol)
   Genes: 1715100_._3_._peg_._1644 or 1715100_._3_._peg_._971

192. myristoyl-lipoteichoic acid synthesis (n=24), linked, glucose substituted (rxn10299_c), EC 2.4.1.52
   24 UDP-glucose + Myristoyllipoteichoic acid (n=24), linked, unsubstituted <=> 24 UDP + Myristoyllipoteichoic acid (n=24), linked, glucose substituted  (cytosol)
   Genes: 1715100_._3_._peg_._1148 or 1715100_._3_._peg_._1149 or 1715100_._3_._peg_._1884 or 1715100_._3_._peg_._1885 or 1715100_._3_._peg_._2691 or 1715100_._3_._peg_._2692

193. FACOAL170(anteiso) (rxn05251_c), EC 6.2.1.3
   ATP + CoA + fa12 => PPi + AMP + fa12coa  (cytosol)
   Genes: 1715100_._3_._peg_._225

194. Protein biosynthesis (rxn13782_c)
   => Protein biosynthesis  (cytosol)
   Genes: (1715100_._3_._peg_._1133 or 1715100_._3_._peg_._650) and (1715100_._3_._peg_._2266 or 1715100_._3_._peg_._392) and 1715100_._3_._peg_._1045 and 1715100_._3_._peg_._1069 and 1715100_._3_._peg_._1088 and 1715100_._3_._peg_._1111 and 1715100_._3_._peg_._1125 and 1715100_._3_._peg_._1145 and 1715100_._3_._peg_._116 and 1715100_._3_._peg_._1207 and 1715100_._3_._peg_._1211 and 1715100_._3_._peg_._1583 and 1715100_._3_._peg_._1589 and 1715100_._3_._peg_._1635 and 1715100_._3_._peg_._1702 and 1715100_._3_._peg_._1712 and 1715100_._3_._peg_._1714 and 1715100_._3_._peg_._1924 and 1715100_._3_._peg_._1956 and 1715100_._3_._peg_._2002 and 1715100_._3_._peg_._2003 and 1715100_._3_._peg_._2032 and 1715100_._3_._peg_._2156 and 1715100_._3_._peg_._2243 and 1715100_._3_._peg_._238 and 1715100_._3_._peg_._239 and 1715100_._3_._peg_._2494 and 1715100_._3_._peg_._2495 and 1715100_._3_._peg_._2496 and 1715100_._3_._peg_._252 and 1715100_._3_._peg_._254 and 1715100_._3_._peg_._255 and 1715100_._3_._peg_._256 and 1715100_._3_._peg_._260 and 1715100_._3_._peg_._261 and 1715100_._3_._peg_._262 and 1715100_._3_._peg_._263 and 1715100_._3_._peg_._264 and 1715100_._3_._peg_._265 and 1715100_._3_._peg_._266 and 1715100_._3_._peg_._267 and 1715100_._3_._peg_._268 and 1715100_._3_._peg_._269 and 1715100_._3_._peg_._270 and 1715100_._3_._peg_._271 and 1715100_._3_._peg_._2713 and 1715100_._3_._peg_._2714 and 1715100_._3_._peg_._2719 and 1715100_._3_._peg_._272 and 1715100_._3_._peg_._273 and 1715100_._3_._peg_._274 and 1715100_._3_._peg_._275 and 1715100_._3_._peg_._276 and 1715100_._3_._peg_._277 and 1715100_._3_._peg_._2770 and 1715100_._3_._peg_._2771 and 1715100_._3_._peg_._278 and 1715100_._3_._peg_._279 and 1715100_._3_._peg_._286 and 1715100_._3_._peg_._287 and 1715100_._3_._peg_._373 and 1715100_._3_._peg_._663 and 1715100_._3_._peg_._700 and 1715100_._3_._peg_._708 and 1715100_._3_._peg_._709 and 1715100_._3_._peg_._738 and 1715100_._3_._peg_._739 and 1715100_._3_._peg_._765 and 1715100_._3_._peg_._767 and 1715100_._3_._peg_._785 and 1715100_._3_._peg_._792 and 1715100_._3_._peg_._812 and 1715100_._3_._peg_._816 and 1715100_._3_._peg_._827 and 1715100_._3_._peg_._834

195. D-Mannitol-1-phosphate:NAD+ 5-oxidoreductase (rxn00546_c), EC 1.1.1.17
   NAD + D-mannitol-1-phosphate <=> NADH + H+ + D-fructose-6-phosphate  (cytosol)
   Genes: 1715100_._3_._peg_._2180 or 1715100_._3_._peg_._2180

196. ITP:D-fructose-6-phosphate 1-phosphotransferase (rxn00557_c), EC 2.7.1.11
   ITP + D-fructose-6-phosphate <=> H+ + IDP + D-fructose-1,6-bisphosphate  (cytosol)
   Genes: 1715100_._3_._peg_._2618

197. UTP:D-fructose-6-phosphate 1-phosphotransferase (rxn00556_c), EC 2.7.1.11
   UTP + D-fructose-6-phosphate <=> UDP + H+ + D-fructose-1,6-bisphosphate  (cytosol)
   Genes: 1715100_._3_._peg_._2618

198. ADP:D-fructose-6-phosphate 1-phosphotransferase (rxn04043_c), EC 2.7.1.146
   ADP + D-fructose-6-phosphate <=> AMP + 2 H+ + D-fructose-1,6-bisphosphate  (cytosol)
   Genes: 1715100_._3_._peg_._1915

199. CTP:D-fructose-6-phosphate 1-phosphotransferase (rxn00554_c), EC 2.7.1.11
   CTP + D-fructose-6-phosphate <=> H+ + CDP + D-fructose-1,6-bisphosphate  (cytosol)
   Genes: 1715100_._3_._peg_._2618

200. D-mannose-6-phosphate aldose-ketose-isomerase (rxn00559_c), EC 5.3.1.8
   D-mannose-6-phosphate <=> D-fructose-6-phosphate  (cytosol)
   Genes: 1715100_._3_._peg_._1869

201. D-glucose-6-phosphate aldose-ketose-isomerase (rxn00558_c), EC 5.3.1.9
   D-glucose-6-phosphate <=> D-fructose-6-phosphate  (cytosol)
   Genes: 1715100_._3_._peg_._2838

202. 12-methyl-tridecanoyl-ACP:malonyl-[acyl-carrier-protein] C-acyltransferase (decarboxylating) (rxn05429_c), EC 2.3.1.0
   Malonyl-acyl-carrierprotein- + 12-methyl-tridecanoyl-ACP => CO2 + ACP + 14-methyl-3-oxo-pentadecanoyl-ACP  (cytosol)
   Genes: 1715100_._3_._peg_._1393 and 1715100_._3_._peg_._1398

203. isohexadecanoyl-Diacylglycerol kinase (rxn10258_c), EC 2.7.1.107
   ATP + 1,2-Diisohexadecanoyl-sn-glycerol <=> ADP + 1,2-diisohexadecanoyl-sn-glycerol 3-phosphate  (cytosol)
   Genes: 1715100_._3_._peg_._2723

204. isohexadecanoyl-phosphatidate cytidylyltransferase (rxn10225_c), EC 2.7.7.41
   CTP + 1,2-diisohexadecanoyl-sn-glycerol 3-phosphate <=> PPi + H+ + CDP-1,2-diisohexadecanoylglycerol  (cytosol)
   Genes: 1715100_._3_._peg_._2653

205. palmitoyl-lipoteichoic acid synthesis (n=24), unlinked, D-alanine substituted (rxn10316_c)
   24 ATP + 24 D-Alanine + Palmitoyllipoteichoic acid (n=24), linked, unsubstituted => 24 PPi + 24 AMP + 48 H+ + Palmitoyllipoteichoic acid (n=24), linked, D-alanine substituted  (cytosol)
   Genes: 1715100_._3_._peg_._1622

206. isohexadecanoyl-lipoteichoic acid synthesis (n=24), unlinked, D-alanine substituted (rxn10324_c)
   24 ATP + 24 D-Alanine + Isohexadecanoyllipoteichoic acid (n=24), linked, unsubstituted => 24 PPi + 24 AMP + 48 H+ + Isohexadecanoyllipoteichoic acid (n=24), linked, D-alanine substituted  (cytosol)
   Genes: 1715100_._3_._peg_._1622

207. Sepiapterin aminohydrolase (rxn02131_c), EC 3.5.4.24
   H2O + H+ + Sepiapterin <=> NH3 + Xanthopterin-B2  (cytosol)
   Genes: 1715100_._3_._peg_._343

208. fatty-acid--CoA ligase (hexadecenoate), peroxisomal (rxn09450_c)
   ATP + CoA + hexadecenoate => PPi + AMP + Hexadecenoyl-CoA  (cytosol)
   Genes: 1715100_._3_._peg_._225

209. Maltodextrin glucosidase (dextrin) (rxn09989_c)
   5 H2O + Dextrin => 6 D-Glucose  (cytosol)
   Genes: 1715100_._3_._peg_._505 or 1715100_._3_._peg_._968

210. anteisopentadecanoyl-lipoteichoic acid synthesis (n=24), linked, glucose substituted (rxn10305_c), EC 2.4.1.52
   24 UDP-glucose + Anteisopentadecanoyllipoteichoic acid (n=24), linked, unsubstituted <=> 24 UDP + Anteisopentadecanoyllipoteichoic acid (n=24), linked, glucose substituted  (cytosol)
   Genes: 1715100_._3_._peg_._1148 or 1715100_._3_._peg_._1149 or 1715100_._3_._peg_._1884 or 1715100_._3_._peg_._1885 or 1715100_._3_._peg_._2691 or 1715100_._3_._peg_._2692

211. UDPglucosamine 4-epimerase (rxn02737_c), EC 5.1.3.16
   UDP-glucosamine <=> UDP-galactosamine  (cytosol)
   Genes: 1715100_._3_._peg_._1263 or 1715100_._3_._peg_._129

212. Arbutin 6-phosphate glucohydrolase (rxn08025_c), EC 3.2.1.86
   H2O + Arbutin-6P <=> D-glucose-6-phosphate + Quinol  (cytosol)
   Genes: 1715100_._3_._peg_._1466 or 1715100_._3_._peg_._1780 or 1715100_._3_._peg_._2428 or 1715100_._3_._peg_._2864 or 1715100_._3_._peg_._361 or 1715100_._3_._peg_._989

213. 6-phospho-beta-glucosidase (rxn09992_c)
   H2O + Salicin-6P => D-glucose-6-phosphate + Saligenin  (cytosol)
   Genes: 1715100_._3_._peg_._1466 or 1715100_._3_._peg_._1780 or 1715100_._3_._peg_._2428 or 1715100_._3_._peg_._2864 or 1715100_._3_._peg_._361 or 1715100_._3_._peg_._989

214. ATP:erythritol 4-phosphotransferase (rxn01754_c), EC 2.7.1.27
   ATP + Phycite <=> ADP + D-Erythritol 4-phosphate  (cytosol)
   Genes: 1715100_._3_._peg_._1007 or 1715100_._3_._peg_._1254

215. 3-Oxooctodecanoyl-ACP:malonyl-[acyl-carrier-protein] C-acyltransferase (decarboxylating) (rxn05460_c), EC 2.3.1.0
   hexadecanoyl-acp + Malonyl-acyl-carrierprotein- => CO2 + ACP + 3-Oxooctodecanoyl-ACP  (cytosol)
   Genes: 1715100_._3_._peg_._1393 and 1715100_._3_._peg_._1398

216. rxn04132 (rxn04132_c)
   H2O + 5-Hydroxyisourate => CO2 + H+ + (R)-Allantoin  (cytosol)

217. L-Lactate dehydrogenase (menaquinone) (rxn08793_c), EC 1.1.2.3
   L-Lactate + Menaquinone 8 => Pyruvate + Menaquinol 8  (cytosol)
   Genes: 1715100_._3_._peg_._1063 or 1715100_._3_._peg_._1575 or 1715100_._3_._peg_._1728 or 1715100_._3_._peg_._1988

218. ATP:viomycin O-phosphotransferase (rxn02576_c), EC 2.7.1.103
   ATP + Viomycin <=> ADP + H+ + O-Phosphoviomycin  (cytosol)
   Genes: 1715100_._3_._peg_._2723

219. anteisopentadecanoyl-Diacylglycerol kinase (rxn10257_c), EC 2.7.1.107
   ATP + 1,2-Dianteisopentadecanoyl-sn-glycerol <=> ADP + 1,2-dianteisopentadecanoyl-sn-glycerol 3-phosphate  (cytosol)
   Genes: 1715100_._3_._peg_._2723

220. anteisopentadecanoyl-phosphatidate cytidylyltransferase (rxn10224_c), EC 2.7.7.41
   CTP + 1,2-dianteisopentadecanoyl-sn-glycerol 3-phosphate <=> PPi + H+ + CDP-1,2-dianteisopentadecanoylglycerol  (cytosol)
   Genes: 1715100_._3_._peg_._2653

221. anteisopentadecanoyl-lipoteichoic acid synthesis (n=24), unlinked, D-alanine substituted (rxn10323_c)
   24 ATP + 24 D-Alanine + Anteisopentadecanoyllipoteichoic acid (n=24), linked, unsubstituted => 24 PPi + 24 AMP + 47 H+ + Anteisopentadecanoyllipoteichoic acid (n=24), linked, D-alanine substituted  (cytosol)
   Genes: 1715100_._3_._peg_._1622

222. ATP:protein-L-histidine N(pi)-phosphotransferase (rxn06197_c), EC 2.7.13.1
   ATP + Protein histidine <=> ADP + H+ + Protein N-pros-phosphohistidine  (cytosol)
   Genes: 1715100_._3_._peg_._1457 or 1715100_._3_._peg_._2448

223. FACOAL140(ISO) (rxn05247_c), EC 6.2.1.3
   ATP + CoA + fa1 => PPi + AMP + fa1coa  (cytosol)
   Genes: 1715100_._3_._peg_._225

224. isotetradecanoyl-lipoteichoic acid synthesis (n=24), linked, glucose substituted (rxn10303_c), EC 2.4.1.52
   24 UDP-glucose + Isotetradecanoyllipoteichoic acid (n=24), linked, unsubstituted <=> 24 UDP + Isotetradecanoyllipoteichoic acid (n=24), linked, glucose substituted  (cytosol)
   Genes: 1715100_._3_._peg_._1148 or 1715100_._3_._peg_._1149 or 1715100_._3_._peg_._1884 or 1715100_._3_._peg_._1885 or 1715100_._3_._peg_._2691 or 1715100_._3_._peg_._2692

225. rxn06750 (rxn06750_c), EC 2.4.99.8
   CMP-N-acetylneuraminate + GM2 <=> CMP + H+ + GD2  (cytosol)
   Genes: 1715100_._3_._peg_._775

226. PPTT (rxn03892_c), EC 2.5.1.-, 2.5.1.33
   Isopentenyldiphosphate + pendp => PPi + H+ + all-trans-Hexaprenyl diphosphate  (cytosol)
   Genes: (1715100_._3_._peg_._1223 or 1715100_._3_._peg_._1456) or 1715100_._3_._peg_._1224

227. trans-hexaprenyltranstransferase (rxn03891_c), EC 2.5.1.-, 2.5.1.30
   Isopentenyldiphosphate + all-trans-Hexaprenyl diphosphate => PPi + H+ + all-trans-Heptaprenyl diphosphate  (cytosol)
   Genes: (1715100_._3_._peg_._1223 or 1715100_._3_._peg_._1456) and 1715100_._3_._peg_._1224

228. rxn12008 (rxn12008_c), EC 2.5.1.-
   Isopentenyldiphosphate + all-trans-Heptaprenyl diphosphate => PPi + H+ + Farnesylfarnesylgeraniol  (cytosol)

229. [Protein]-L-serine epimerase (rxn06870_c), EC 5.1.1.16
   Protein serine <=> [Protein]-D-serine  (cytosol)
   Genes: 1715100_._3_._peg_._1620

230. FACOAL170(ISO) (rxn05252_c), EC 6.2.1.3
   ATP + CoA + fa11 => PPi + AMP + fa11coa  (cytosol)
   Genes: 1715100_._3_._peg_._225

231. CMP-N-acetylneuraminate:alpha-N-acetylneuraminyl-2,3-beta-D-galactoside alpha-2,8-N-acetylneuraminyltransferase (rxn06728_c), EC 2.4.99.8
   CMP-N-acetylneuraminate + alpha-N-Acetylneuraminyl-2,3-beta-D-galactosyl-R <=> CMP + H+ + alpha-N-Acetylneuraminyl-2,8-alpha-N-acetylneuraminyl-2,3-beta-D- galactosyl-R  (cytosol)
   Genes: 1715100_._3_._peg_._775

232. S-Methyl-3-phospho-1-thio-D-glycerate phosphohydrolase (rxn03002_c), EC 3.1.3.14
   H2O + S-Methyl-3-phospho-1-thio-D-glycerate <=> Phosphate + H+ + S-Methyl-1-thio-D-glycerate  (cytosol)
   Genes: 1715100_._3_._peg_._1663

233. isohexadecanoyl-lipoteichoic acid synthesis (n=24), linked, glucose substituted (rxn10306_c), EC 2.4.1.52
   24 UDP-glucose + Isohexadecanoyllipoteichoic acid (n=24), linked, unsubstituted <=> 24 UDP + Isohexadecanoyllipoteichoic acid (n=24), linked, glucose substituted  (cytosol)
   Genes: 1715100_._3_._peg_._1148 or 1715100_._3_._peg_._1149 or 1715100_._3_._peg_._1884 or 1715100_._3_._peg_._1885 or 1715100_._3_._peg_._2691 or 1715100_._3_._peg_._2692

234. Lysolecithin 2,3-acylmutase (rxn02391_c), EC 5.4.1.1
   3-Lysolecithin <=> 2-Lysolecithin  (cytosol)
   Genes: 1715100_._3_._peg_._2311 or 1715100_._3_._peg_._2377

235. FACOAL150(ISO) (rxn05249_c), EC 6.2.1.3
   ATP + CoA + fa3 => PPi + AMP + fa3coa  (cytosol)
   Genes: 1715100_._3_._peg_._225

236. Dihydrolipoamide:NAD+ oxidoreductase (rxn01241_c), EC 1.8.1.4
   NAD + Dihydrolipoamide <=> NADH + H+ + Lipoamide  (cytosol)
   Genes: 1715100_._3_._peg_._1987

237. 2-oxoglutarate:[dihydrolipoyllysine-residue succinyltransferase]-lipoyllysine 2-oxidoreductase (decarboxylating, acceptor-succinylating) (rxn01243_c), EC 1.2.4.2
   2-Oxoglutarate + H+ + Lipoamide <=> CO2 + S-Succinyldihydrolipoamide  (cytosol)
   Genes: 1715100_._3_._peg_._1798

238. diacylglycerol kinase (n-C12:0) (rxn08294_c), EC 2.7.1.107
   ATP + 1,2-Diacyl-sn-glycerol didodecanoyl <=> ADP + 1,2-didodecanoyl-sn-glycerol 3-phosphate  (cytosol)
   Genes: 1715100_._3_._peg_._2723

239. CDP-diacylglycerol synthetase (n-C12:0) (rxn08306_c), EC 2.7.7.41
   CTP + 1,2-didodecanoyl-sn-glycerol 3-phosphate <=> PPi + H+ + CDP-1,2-didodecanoylglycerol  (cytosol)
   Genes: 1715100_._3_._peg_._2653

240. 6-phospho-beta-D-glucosyl-(1->4)-D-glucose 6-phosphoglucohydrolase (rxn00608_c), EC 3.2.1.86
   H2O + cellobiose 6-phoshate => D-Glucose + D-glucose-6-phosphate  (cytosol)
   Genes: (1715100_._3_._peg_._1466 or 1715100_._3_._peg_._1780 or 1715100_._3_._peg_._2428 or 1715100_._3_._peg_._2864 or 1715100_._3_._peg_._361 or 1715100_._3_._peg_._989) or (1715100_._3_._peg_._1466 or 1715100_._3_._peg_._1780 or 1715100_._3_._peg_._2428 or 1715100_._3_._peg_._2864 or 1715100_._3_._peg_._361 or 1715100_._3_._peg_._989)

241. Undecaprenyl-diphospho-N-acetylmuramoyl-(N-acetylglucosamine)- (rxn03409_c), EC 6.3.1.2
   ATP + NH3 + Undecaprenyl-diphospho-N-acetylmuramoyl--N-acetylglucosamine-L-ala-D-glu-meso-2-6-diaminopimeloyl-D-ala-D-ala => ADP + Phosphate + H+ + Undecaprenyl-diphospho-N-acetylmuramoyl-(N-acetylglucosamine)-L-alanyl-D-glutaminyl-meso-2,6-diaminopimeloyl-D-alanyl-D-alanine  (cytosol)
   Genes: 1715100_._3_._peg_._758

242. rxn03931 (rxn03931_c), EC 3.7.1.-
   H2O + DKDI => H+ + DKH  (cytosol)
   Genes: 1715100_._3_._peg_._1339

243. ATP:5-dehydro-2-deoxy-D-gluconate 6-phosphotransferase (rxn03932_c)
   ATP + DKH <=> ADP + H+ + DKHP  (cytosol)
   Genes: 1715100_._3_._peg_._1340 and 1715100_._3_._peg_._1341

244. adenylate kinase (Inorganic triphosphate) (rxn10052_c)
   AMP + Triphosphate <=> ADP + PPi  (cytosol)
   Genes: 1715100_._3_._peg_._258

245. rxn04133 (rxn04133_c)
   H2O + 5-Hydroxyisourate => CO2 + H+ + Allantoin  (cytosol)

246. 11-Deoxycorticosterone ketol-isomerase (rxn02907_c), EC 5.3.1.21
   DOC <=> 20-Hydroxy-3-oxopregn-4-en-21-al  (cytosol)
   Genes: 1715100_._3_._peg_._978

247. Acetamide amidohydrolase (rxn00231_c), EC 3.5.1.4
   H2O + Acetamide => NH3 + Acetate  (cytosol)
   Genes: 1715100_._3_._peg_._1684

248. 8-methyl-nonanoyl-ACP:malonyl-[acyl-carrier-protein] C-acyltransferase (decarboxylating) (rxn05421_c), EC 2.3.1.0
   Malonyl-acyl-carrierprotein- + 8-methyl-nonanoyl-ACP => CO2 + ACP + 10-methyl-3-oxo-undecanoyl-ACP  (cytosol)
   Genes: 1715100_._3_._peg_._1393 and 1715100_._3_._peg_._1398

249. hydrogen peroxide reductase (thioredoxin) (rxn09296_c), EC 1.11.1.-
   H2O2 + trdrd => 2 H2O + trdox  (cytosol)
   Genes: Thioredoxin or Thioredoxin

250. Cystathionine L-homocysteine-lyase (deaminating) (rxn00950_c), EC 4.4.1.8
   H2O + Cystathionine => NH3 + Pyruvate + Homocysteine  (cytosol)
   Genes: 1715100_._3_._peg_._2251

251. isotetradecanoyl-Diacylglycerol kinase (rxn10255_c), EC 2.7.1.107
   ATP + 1,2-Diisotetradecanoyl-sn-glycerol <=> ADP + 1,2-diisotetradecanoyl-sn-glycerol 3-phosphate  (cytosol)
   Genes: 1715100_._3_._peg_._2723

252. isotetradecanoyl-phosphatidate cytidylyltransferase (rxn10222_c), EC 2.7.7.41
   CTP + 1,2-diisotetradecanoyl-sn-glycerol 3-phosphate <=> PPi + H+ + CDP-1,2-diisotetradecanoylglycerol  (cytosol)
   Genes: 1715100_._3_._peg_._2653

253. S-Alkyl-L-cysteine S-oxide alkyl-sulfenate-lyase (rxn06517_c), EC 4.4.1.4
   S-Alkyl-L-cysteine S-oxide <=> Dehydroalanine + Alkyl sulfenate  (cytosol)
   Genes: 1715100_._3_._peg_._2251

254. fatty-acid--CoA ligase (octadecenoate) (rxn09448_c)
   ATP + CoA + octadecenoate => PPi + AMP + Octadecenoyl-CoA  (cytosol)
   Genes: 1715100_._3_._peg_._225

255. diacylglycerol kinase (n-C14:0) (rxn08295_c), EC 2.7.1.107
   ATP + 1,2-Diacyl-sn-glycerol ditetradecanoyl <=> ADP + 1,2-ditetradecanoyl-sn-glycerol 3-phosphate  (cytosol)
   Genes: 1715100_._3_._peg_._2723

256. CDP-diacylglycerol synthetase (n-C14:0) (rxn08307_c), EC 2.7.7.41
   CTP + 1,2-ditetradecanoyl-sn-glycerol 3-phosphate <=> PPi + H+ + CDP-1,2-ditetradecanoylglycerol  (cytosol)
   Genes: 1715100_._3_._peg_._2653

257. 2-dehydropantoate formaldehyde-lyase (3-methyl-2-oxobutanoate-forming) (rxn00905_c), EC 2.1.2.11, 4.1.2.12
   2-Dehydropantoate <=> Formaldehyde + 3-Methyl-2-oxobutanoate  (cytosol)
   Genes: 1715100_._3_._peg_._2573

258. formaldehyde:NAD+ oxidoreductase (mycothiol-formylating) (rxn03618_c), EC 1.2.1.-, 1.2.1.66
   NAD + Formaldehyde + Mycothiol <=> NADH + H+ + S-Formylmycothiol  (cytosol)
   Genes: 1715100_._3_._peg_._9

259. 10-methyl-undecanoyl-ACP:malonyl-[acyl-carrier-protein] C-acyltransferase (decarboxylating) (rxn05425_c), EC 2.3.1.0
   Malonyl-acyl-carrierprotein- + 10-methyl-undecanoyl-ACP => CO2 + ACP + 12-methyl-3-oxo-tridecanoyl-ACP  (cytosol)
   Genes: 1715100_._3_._peg_._1393 and 1715100_._3_._peg_._1398

260. diacylglycerol kinase (n-C16:1) (rxn08298_c), EC 2.7.1.107
   ATP + 1,2-Diacyl-sn-glycerol dihexadec-9-enoyl <=> ADP + 1,2-dihexadec-9-enoyl-sn-glycerol 3-phosphate  (cytosol)
   Genes: 1715100_._3_._peg_._2723

261. CDP-diacylglycerol synthetase (n-C16:1) (rxn08310_c), EC 2.7.7.41
   CTP + 1,2-dihexadec-9-enoyl-sn-glycerol 3-phosphate <=> PPi + H+ + CDP-1,2-dihexadec-9-enoylglycerol  (cytosol)
   Genes: 1715100_._3_._peg_._2653

262. 2-octaprenyl-6-methoxyphenol hydroxylase (rxn12224_c)
   O2 + 2-Octaprenyl-6-methoxyphenol => H2O + 2-Octaprenyl-6-methoxy-1,4-benzoquinone  (cytosol)

263. stearoyl-UDP-glucosyltransferase (monoglucosyl) (rxn10282_c)
   UDP-glucose + 1,2-Diacyl-sn-glycerol dioctadecanoyl => UDP + Monoglucosyl-1,2 distearoylglycerol  (cytosol)

264. stearoyl-UDP-glucosyltransferase (diglucosyl) (rxn10273_c)
   UDP-glucose + Monoglucosyl-1,2 distearoylglycerol => UDP + Diglucosyl-1,2 distearoylglycerol  (cytosol)

265. stearoyl-lipoteichoic acid synthesis (n=24), linked, unsubstituted (rxn10291_c), EC 2.7.8.12
   24 CDPglycerol + Diglucosyl-1,2 distearoylglycerol => 24 CMP + 24 H+ + Stearoyllipoteichoic acid (n=24), linked, unsubstituted  (cytosol)

266. stearoyl-lipoteichoic acid synthesis (n=24), linked, glucose substituted (rxn10300_c), EC 2.4.1.52
   24 UDP-glucose + Stearoyllipoteichoic acid (n=24), linked, unsubstituted <=> 24 UDP + Stearoyllipoteichoic acid (n=24), linked, glucose substituted  (cytosol)
   Genes: 1715100_._3_._peg_._1148 or 1715100_._3_._peg_._1149 or 1715100_._3_._peg_._1884 or 1715100_._3_._peg_._1885 or 1715100_._3_._peg_._2691 or 1715100_._3_._peg_._2692

267. stearoyl-lipoteichoic acid synthesis (n=24), unlinked, D-alanine substituted (rxn10318_c)
   24 ATP + 24 D-Alanine + Stearoyllipoteichoic acid (n=24), linked, unsubstituted => 24 PPi + 24 AMP + 48 H+ + Stearoyllipoteichoic acid (n=24), linked, D-alanine substituted  (cytosol)
   Genes: 1715100_._3_._peg_._1622

268. stearoyl-lipoteichoic acid synthesis (n=24), linked, N-acetylglucosamine substituted (rxn10309_c), EC 2.7.8.-
   24 UDP-N-acetylglucosamine + Stearoyllipoteichoic acid (n=24), linked, unsubstituted => 24 UDP + Stearoyllipoteichoic acid (n=24), linked, N-acetyl-D-glucosamine  (cytosol)

269. Lysophospholipase L2 (2-acylglycerophosphoglycerol, n-C18:0) (rxn08850_c), EC 3.1.1.5
   H+ + ocdca + Glycerophosphoglycerol => H2O + 2-Acyl-sn-glycero-3-phosphoglycerol octadecanoyl  (cytosol)

270. Phospholipase A1 (phosphatidylglycerol, n-C18:0) (periplasm) (rxn09142_c), EC 3.1.1.32
   H+ + ocdca + 2-Acyl-sn-glycero-3-phosphoglycerol octadecanoyl => H2O + Phosphatidylglycerol dioctadecanoyl  (cytosol)

271. stearoyl-cardiolipin synthase (rxn10336_c)
   2 Phosphatidylglycerol dioctadecanoyl => Glycerol + Stearoylcardiolipin (B. subtilis)  (cytosol)

272. isoheptadecanoyl-UDP-glucosyltransferase (monoglucosyl) (rxn10283_c)
   UDP-glucose + 1,2-Diisoheptadecanoyl-sn-glycerol => UDP + Monoglucosyl-1,2 diisoheptadecanoylglycerol  (cytosol)

273. isoheptadecanoyl-UDP-glucosyltransferase (diglucosyl) (rxn10274_c)
   UDP-glucose + Monoglucosyl-1,2 diisoheptadecanoylglycerol => UDP + Diglucosyl-1,2 diisoheptadecanoylglycerol  (cytosol)

274. isoheptadecanoyl-lipoteichoic acid synthesis (n=24), linked, unsubstituted (rxn10292_c), EC 2.7.8.12
   24 CDPglycerol + Diglucosyl-1,2 diisoheptadecanoylglycerol => 24 CMP + 24 H+ + Isoheptadecanoyllipoteichoic acid (n=24), linked, unsubstituted  (cytosol)

275. isoheptadecanoyl-lipoteichoic acid synthesis (n=24), linked, glucose substituted (rxn10301_c), EC 2.4.1.52
   24 UDP-glucose + Isoheptadecanoyllipoteichoic acid (n=24), linked, unsubstituted <=> 24 UDP + Isoheptadecanoyllipoteichoic acid (n=24), linked, glucose substituted  (cytosol)
   Genes: 1715100_._3_._peg_._1148 or 1715100_._3_._peg_._1149 or 1715100_._3_._peg_._1884 or 1715100_._3_._peg_._1885 or 1715100_._3_._peg_._2691 or 1715100_._3_._peg_._2692

276. isoheptadecanoyl-lipoteichoic acid synthesis (n=24), unlinked, D-alanine substituted (rxn10319_c)
   24 ATP + 24 D-Alanine + Isoheptadecanoyllipoteichoic acid (n=24), linked, unsubstituted => 24 PPi + 24 AMP + 48 H+ + Isoheptadecanoyllipoteichoic acid (n=24), linked, D-alanine substituted  (cytosol)
   Genes: 1715100_._3_._peg_._1622

277. isoheptadecanoyl-lipoteichoic acid synthesis (n=24), linked, N-acetylglucosamine substituted (rxn10310_c), EC 2.7.8.-
   24 UDP-N-acetylglucosamine + Isoheptadecanoyllipoteichoic acid (n=24), linked, unsubstituted => 24 UDP + Isoheptadecanoyllipoteichoic acid (n=24), linked, N-acetyl-D-glucosamine  (cytosol)

278. Lysophospholipase L2 (2-acylglycerophosphoethanolamine, n-C18:0) (rxn08843_c), EC 3.1.1.5
   H+ + Glycerophosphoethanolamine + ocdca => H2O + 2-Acyl-sn-glycero-3-phosphoethanolamine (n-C18:0)  (cytosol)

279. Phospholipase A1 (phosphatidylethanolamine, n-C18:0) (periplasm) (rxn09135_c), EC 3.1.1.32
   H+ + ocdca + 2-Acyl-sn-glycero-3-phosphoethanolamine (n-C18:0) => H2O + phosphatidylethanolamine dioctadecanoyl  (cytosol)

280. TECA4S (rxn10197_c)
   H2O + 30 UDP-glucose + 30 UDP-N-acetyl-D-galactosamine => 30 UDP + 30 H+ + 30 UMP + tcam  (cytosol)

281. anteisoheptadecanoyl-UDP-glucosyltransferase (monoglucosyl) (rxn10284_c)
   UDP-glucose + 1,2-Dianteisoheptadecanoyl-sn-glycerol => UDP + Monoglucosyl-1,2 dianteisoheptadecanoylglycerol  (cytosol)

282. anteisoheptadecanoyl-UDP-glucosyltransferase (diglucosyl) (rxn10275_c)
   UDP-glucose + Monoglucosyl-1,2 dianteisoheptadecanoylglycerol => UDP + Diglucosyl-1,2 dianteisoheptadecanoylglycerol  (cytosol)

283. anteisoheptadecanoyl-lipoteichoic acid synthesis (n=24), linked, unsubstituted (rxn10293_c), EC 2.7.8.12
   24 CDPglycerol + Diglucosyl-1,2 dianteisoheptadecanoylglycerol => 24 CMP + 24 H+ + Anteisoheptadecanoyllipoteichoic acid (n=24), linked, unsubstituted  (cytosol)

284. anteisoheptadecanoyl-lipoteichoic acid synthesis (n=24), linked, glucose substituted (rxn10302_c), EC 2.4.1.52
   24 UDP-glucose + Anteisoheptadecanoyllipoteichoic acid (n=24), linked, unsubstituted <=> 24 UDP + Anteisoheptadecanoyllipoteichoic acid (n=24), linked, glucose substituted  (cytosol)
   Genes: 1715100_._3_._peg_._1148 or 1715100_._3_._peg_._1149 or 1715100_._3_._peg_._1884 or 1715100_._3_._peg_._1885 or 1715100_._3_._peg_._2691 or 1715100_._3_._peg_._2692

285. anteisoheptadecanoyl-lipoteichoic acid synthesis (n=24), unlinked, D-alanine substituted (rxn10320_c)
   24 ATP + 24 D-Alanine + Anteisoheptadecanoyllipoteichoic acid (n=24), linked, unsubstituted => 24 PPi + 24 AMP + 48 H+ + Anteisoheptadecanoyllipoteichoic acid (n=24), linked, D-alanine substituted  (cytosol)
   Genes: 1715100_._3_._peg_._1622

286. anteisoheptadecanoyl-lipoteichoic acid synthesis (n=24), linked, N-acetylglucosamine substituted (rxn10311_c), EC 2.7.8.-
   24 UDP-N-acetylglucosamine + Anteisoheptadecanoyllipoteichoic acid (n=24), linked, unsubstituted => 24 UDP + Anteisoheptadecanoyllipoteichoic acid (n=24), linked, N-acetyl-D-glucosamine  (cytosol)

287. 2-octaprenylphenol hydroxylase (rxn12225_c)
   O2 + 2 2-Octaprenylphenol => 2 2-Octaprenyl-6-hydroxyphenol  (cytosol)

288. CDP-glycerol:poly(glycerophosphate) glycerophosphotransferase (rxn10192_c), EC 2.7.8.12
   45 CDPglycerol + N-Acetyl-beta-D-mannosaminyl-1,4-N-acetyl-D- glucosaminyldiphosphoundecaprenol => 45 CMP + 45 H+ + Prenol-45n teichoic acid  (cytosol)

289. Poly(glycerol-phosphate) alpha-glucosyltransferase (rxn10193_c), EC 2.4.1.52
   45 UDP-glucose + Prenol-45n teichoic acid <=> 45 UDP + Prenol-45n teichoic acid-glucose substituted  (cytosol)
   Genes: 1715100_._3_._peg_._1148 or 1715100_._3_._peg_._1149 or 1715100_._3_._peg_._1884 or 1715100_._3_._peg_._1885 or 1715100_._3_._peg_._2691 or 1715100_._3_._peg_._2692

290. D-alanine-poly(phosphoribitol) ligase (rxn10191_c), EC 6.1.1.13
   45 ATP + 45 D-Alanine + Prenol-45n teichoic acid => 45 PPi + 45 AMP + 90 H+ + Prenol-45n teichoic acid-alanine substituted  (cytosol)
   Genes: 1715100_._3_._peg_._1622 and 1715100_._3_._peg_._1624 and 1715100_._3_._peg_._1625

291. Adenosine 3',5'-bisphosphate 3'-phosphohydrolase (rxn00137_c), EC 3.1.3.7
   H2O + Adenosine 3-5-bisphosphate => Phosphate + AMP  (cytosol)

292. Methyltransferase (rxn11944_c), EC 2.1.1.-
   S-Adenosyl-L-methionine + Tetrahydropteroyltri-L-glutamate => S-Adenosyl-homocysteine + H+ + 5-Methyltetrahydropteroyltri-L-glutamate  (cytosol)
   Genes: 1715100_._3_._peg_._1737

293. S-adenosylmethione:2-demthylmenaquinone methyltransferase (menaquinone 7) (rxn13661_c)
   S-Adenosyl-homocysteine + H+ + Menaquinone 7 => S-Adenosyl-L-methionine + 2dmmq7  (cytosol)

294. 1,4-dihydroxy-2-naphthoate octaprenyltransferase (rxn05267_c)
   NADH + CO2 + PPi + H+ + 2dmmq7 => NAD + 1-4-Dihydroxy-2-naphthoate + all-trans-Heptaprenyl diphosphate  (cytosol)

295. biotin-carboxyl-carrier-protein:carbon-dioxide ligase (ADP-forming) (rxn06672_c), EC 6.3.4.14
   ATP + H2CO3 + Holo-[carboxylase] <=> ADP + Phosphate + H+ + Carboxybiotin-carboxyl-carrier protein  (cytosol)
   Genes: 1715100_._3_._peg_._1390 and 1715100_._3_._peg_._1392

296. Acetyl-CoA:carbon-dioxide ligase (ADP-forming) (rxn06673_c), EC 6.4.1.2
   Acetyl-CoA + Carboxybiotin-carboxyl-carrier protein => Malonyl-CoA + Holo-[carboxylase]  (cytosol)
   Genes: 1715100_._3_._peg_._1388 and 1715100_._3_._peg_._1389

297. glycogen synthase (ADPGlc) (rxn08615_c), EC 2.4.1.21
   ADPglucose + glycogen(n-1) <=> ADP + Glycogen  (cytosol)
   Genes: 1715100_._3_._peg_._110

298. 1,4-alpha-glucan-branching enzyme (rxn05740_c)
   Phosphate + Glycogen <=> Glucose-1-phosphate + glycogen(n-1)  (cytosol)
   Genes: 1715100_._3_._peg_._111